One subsystem of AGORA 1.03 Bifidobacterium angulatum DSM 20098, a genome-scale metabolic model of Bifidobacterium angulatum DSM 20098: 11 reactions and 6 genes.

1. arabinotriose arabinosidase
   Arabinotriose + 2 Water => 3 L-arabinose  (extracellular space)
   Genes: 518635.5.peg.1056

2. Inulin degradation by beta-2->1-fructanase
   29 Water + Chicory inulin, 30 monosaccharide units (29 fru, 1 glc) on average => 29 D-Fructose + D-glucose  (cytosol)

3. Beta-2-1 fructan degradation, extracellular
   2 Water + Kestose (2 fru, 1 glc inulin-type fructo-oligosaccharide) => 2 D-Fructose + D-glucose  (extracellular space)

4. Beta-2-1 fructan degradation, extracellular
   4 Water + Kestopentaose (4 fru, 1 glc inulin-type fructo-oligosaccharide) => 4 D-Fructose + D-glucose  (extracellular space)

5. Beta-2-1 fructan degradation, extracellular
   3 Water + Kestotetraose (3 fru, 1 glc inulin-type fructo-oligosaccharide) => 3 D-Fructose + D-glucose  (extracellular space)

6. Alpha-galactosidase (EC 3.2.1.22)
   Water + mannotriose (beta-1,4) <=> D-Galactose + Melibiose  (cytosol)
   Genes: 518635.5.peg.370 or 518635.5.peg.847

7. a-galactosidase (stachyose)
   Water + Stachyose <=> D-Galactose + Raffinose  (cytosol)
   Genes: 518635.5.peg.370 or 518635.5.peg.847

8. Raffinose galactohydrolase, EC 3.2.1, 3.2.1.22
   Water + Raffinose => D-Galactose + Sucrose  (cytosol)
   Genes: 518635.5.peg.370 or 518635.5.peg.847

9. sucrose hydrolyzing enzyme, EC 2.4.1.10, 2.4.1.4, 2.4.1.9
   Water + Sucrose => D-Fructose + D-glucose  (cytosol)
   Genes: 518635.5.peg.377

10. raffinose hydrolyzing enzyme, EC 3.2.1.26
   Water + Raffinose => D-Fructose + Melibiose  (cytosol)
   Genes: 518635.5.peg.119 or 518635.5.peg.549

11. a-galactosidase (melibiose), EC 3.2.1.22
   Water + Melibiose => D-Galactose + D-glucose  (cytosol)
   Genes: 518635.5.peg.370 or 518635.5.peg.847

Subsystem: Plant polysaccharide degradation